HepG2 (SysBioChalmers/EnzymeConstrained_humanModels): Keratan sulfate degradation
Organism: an organism or community that the file does not name
75 reactions and 13 genes.

1. HMR_7373, EC 3.2.1.51
   H2O + keratan sulfate I => 6-deoxy-L-galactose + keratan sulfate I, degradation product 1  (extracellular)
   Genes: FUCA2 or FUCA1

2. HMR_7375, EC 3.2.1.51
   H2O + keratan sulfate I => 6-deoxy-L-galactose + keratan sulfate I, degradation product 1  (lysosome)
   Genes: FUCA2 or FUCA1

3. HMR_7376, EC 3.5.1.26
   H2O + keratan sulfate I, degradation product 1 => [protein]-L-asparagine + keratan sulfate I, degradation product 2  (lysosome)
   Genes: AGA

4. HMR_7377, EC 3.2.1.96
   H2O + keratan sulfate I, degradation product 2 => keratan sulfate I, degradation product 3 + N-acetylglucosamine  (lysosome)
   Genes: ENGASE

5. HMR_7378, EC 3.1.6.4, 3.2.1.18, 3.2.1.23, 3.4.16.5
   H2O + keratan sulfate I, degradation product 3 => keratan sulfate I, degradation product 4 + N-acetylneuraminate  (lysosome)
   Genes: CTSA or GALNS or GLB1 or NEU1

6. HMR_7379, EC 3.1.6.4, 3.2.1.18, 3.2.1.23, 3.4.16.5
   H2O + keratan sulfate I, degradation product 4 => keratan sulfate I, degradation product 5 + sulfate  (lysosome)
   Genes: CTSA or GALNS or GLB1 or NEU1

7. HMR_7380, EC 3.1.6.4, 3.2.1.18, 3.2.1.23, 3.4.16.5
   2 H2O + keratan sulfate I, degradation product 5 => 2 galactose + keratan sulfate I, degradation product 6  (lysosome)
   Genes: CTSA or GALNS or GLB1 or NEU1

8. HMR_7381, EC 3.1.6.14
   H2O + keratan sulfate I, degradation product 6 => keratan sulfate I, degradation product 7 + sulfate  (lysosome)
   Genes: GNS

9. HMR_7383, EC 3.2.1.52
   2 H2O + keratan sulfate I, degradation product 7 => keratan sulfate I, degradation product 8 + 2 N-acetylglucosamine  (lysosome)
   Genes: HEXB or HEXDC or HEXA

10. HMR_7384, EC 3.1.6.4, 3.2.1.18, 3.2.1.23, 3.4.16.5
   H2O + keratan sulfate I, degradation product 8 => galactose + keratan sulfate I, degradation product 9  (lysosome)
   Genes: CTSA or GALNS or GLB1 or NEU1

11. HMR_7385, EC 3.1.6.14
   H2O + keratan sulfate I, degradation product 9 => keratan sulfate I, degradation product 10 + sulfate  (lysosome)
   Genes: GNS

12. HMR_7386, EC 3.2.1.52
   H2O + keratan sulfate I, degradation product 10 => keratan sulfate I, degradation product 11 + N-acetylglucosamine  (lysosome)
   Genes: HEXB or HEXDC or HEXA

13. HMR_7388, EC 3.1.6.4, 3.2.1.18, 3.2.1.23, 3.4.16.5
   H2O + keratan sulfate I, degradation product 11 => galactose + keratan sulfate I, degradation product 12  (lysosome)
   Genes: CTSA or GALNS or GLB1 or NEU1

14. HMR_7389, EC 3.1.6.14
   H2O + keratan sulfate I, degradation product 12 => keratan sulfate I, degradation product 13 + sulfate  (lysosome)
   Genes: GNS

15. HMR_7390, EC 3.2.1.52
   H2O + keratan sulfate I, degradation product 13 => keratan sulfate I, degradation product 14 + N-acetylglucosamine  (lysosome)
   Genes: HEXB or HEXDC or HEXA

16. HMR_7392, EC 3.1.6.4, 3.2.1.18, 3.2.1.23, 3.4.16.5
   H2O + keratan sulfate I, degradation product 14 => galactose + keratan sulfate I, degradation product 15  (lysosome)
   Genes: CTSA or GALNS or GLB1 or NEU1

17. HMR_7393, EC 3.1.6.14
   H2O + keratan sulfate I, degradation product 15 => keratan sulfate I, degradation product 16 + sulfate  (lysosome)
   Genes: GNS

18. HMR_7394, EC 3.2.1.52
   H2O + keratan sulfate I, degradation product 16 => keratan sulfate I, degradation product 17 + N-acetylglucosamine  (lysosome)
   Genes: HEXB or HEXDC or HEXA

19. HMR_7396, EC 3.1.6.4, 3.2.1.18, 3.2.1.23, 3.4.16.5
   H2O + keratan sulfate I, degradation product 17 => galactose + keratan sulfate I, degradation product 18  (lysosome)
   Genes: CTSA or GALNS or GLB1 or NEU1

20. HMR_7397, EC 3.1.6.14
   H2O + keratan sulfate I, degradation product 18 => keratan sulfate I, degradation product 19 + sulfate  (lysosome)
   Genes: GNS

21. HMR_7399, EC 3.2.1.52
   H2O + keratan sulfate I, degradation product 19 => keratan sulfate I, degradation product 20 + N-acetylglucosamine  (lysosome)
   Genes: HEXB or HEXDC or HEXA

22. HMR_7400, EC 3.1.6.4, 3.2.1.18, 3.2.1.23, 3.4.16.5
   H2O + keratan sulfate I, degradation product 20 => galactose + keratan sulfate I, degradation product 21  (lysosome)
   Genes: CTSA or GALNS or GLB1 or NEU1

23. HMR_7401, EC 3.1.6.14
   H2O + keratan sulfate I, degradation product 21 => keratan sulfate I, degradation product 22 + sulfate  (lysosome)
   Genes: GNS

24. HMR_7402, EC 3.2.1.52
   H2O + keratan sulfate I, degradation product 22 => keratan sulfate I, degradation product 23 + N-acetylglucosamine  (lysosome)
   Genes: HEXB or HEXDC or HEXA

25. HMR_7404, EC 3.1.6.4, 3.2.1.18, 3.2.1.23, 3.4.16.5
   H2O + keratan sulfate I, degradation product 23 => galactose + keratan sulfate I, degradation product 24  (lysosome)
   Genes: CTSA or GALNS or GLB1 or NEU1

26. HMR_7405, EC 3.1.6.14
   H2O + keratan sulfate I, degradation product 24 => keratan sulfate I, degradation product 25 + sulfate  (lysosome)
   Genes: GNS

27. HMR_7406, EC 3.2.1.52
   H2O + keratan sulfate I, degradation product 25 => keratan sulfate I, degradation product 26 + N-acetylglucosamine  (lysosome)
   Genes: HEXB or HEXDC or HEXA

28. HMR_7408, EC 3.1.6.4, 3.2.1.18, 3.2.1.23, 3.4.16.5
   H2O + keratan sulfate I, degradation product 26 => galactose + keratan sulfate I, degradation product 27  (lysosome)
   Genes: CTSA or GALNS or GLB1 or NEU1

29. HMR_7409, EC 3.1.6.14
   H2O + keratan sulfate I, degradation product 27 => keratan sulfate I, degradation product 28 + sulfate  (lysosome)
   Genes: GNS

30. HMR_7410, EC 3.2.1.52
   H2O + keratan sulfate I, degradation product 28 => keratan sulfate I, degradation product 29 + N-acetylglucosamine  (lysosome)
   Genes: HEXB or HEXDC or HEXA

31. HMR_7412, EC 3.1.6.4, 3.2.1.18, 3.2.1.23, 3.4.16.5
   H2O + keratan sulfate I, degradation product 29 => galactose + keratan sulfate I, degradation product 30  (lysosome)
   Genes: CTSA or GALNS or GLB1 or NEU1

32. HMR_7413, EC 3.1.6.14
   H2O + keratan sulfate I, degradation product 30 => keratan sulfate I, degradation product 31 + sulfate  (lysosome)
   Genes: GNS

33. HMR_7414, EC 3.2.1.52
   H2O + keratan sulfate I, degradation product 31 => keratan sulfate I, degradation product 32 + N-acetylglucosamine  (lysosome)
   Genes: HEXB or HEXDC or HEXA

34. HMR_7416, EC 3.1.6.4, 3.2.1.18, 3.2.1.23, 3.4.16.5
   H2O + keratan sulfate I, degradation product 32 => galactose + keratan sulfate I, degradation product 33  (lysosome)
   Genes: CTSA or GALNS or GLB1 or NEU1

35. HMR_7417, EC 3.1.6.14
   H2O + keratan sulfate I, degradation product 33 => keratan sulfate I, degradation product 34 + sulfate  (lysosome)
   Genes: GNS

36. HMR_7419, EC 3.2.1.52
   H2O + keratan sulfate I, degradation product 34 => keratan sulfate I, degradation product 35 + N-acetylglucosamine  (lysosome)
   Genes: HEXB or HEXDC or HEXA

37. HMR_7420, EC 3.1.6.4, 3.2.1.18, 3.2.1.23, 3.4.16.5
   H2O + keratan sulfate I, degradation product 35 => galactose + keratan sulfate I, degradation product 36  (lysosome)
   Genes: CTSA or GALNS or GLB1 or NEU1

38. HMR_7421, EC 3.1.6.14
   H2O + keratan sulfate I, degradation product 36 => keratan sulfate I, degradation product 37 + sulfate  (lysosome)
   Genes: GNS

39. HMR_7422, EC 3.2.1.52
   H2O + keratan sulfate I, degradation product 37 => keratan sulfate I, degradation product 38 + N-acetylglucosamine  (lysosome)
   Genes: HEXB or HEXDC or HEXA

40. HMR_7424, EC 3.1.6.4, 3.2.1.18, 3.2.1.23, 3.4.16.5
   H2O + keratan sulfate I, degradation product 38 => galactose + keratan sulfate I, degradation product 39  (lysosome)
   Genes: CTSA or GALNS or GLB1 or NEU1

41. HMR_7425, EC 3.2.1.52
   H2O + keratan sulfate I, degradation product 39 => keratan sulfate I, degradation product 40 + N-acetylglucosamine  (lysosome)
   Genes: HEXB or HEXDC or HEXA

42. HMR_7426, EC 3.1.6.4, 3.2.1.18, 3.2.1.23, 3.4.16.5
   H2O + keratan sulfate I, degradation product 40 => galactose + keratan sulfate I, degradation product 41  (lysosome)
   Genes: CTSA or GALNS or GLB1 or NEU1

43. HMR_7427, EC 3.2.1.52
   H2O + keratan sulfate I, degradation product 41 => (alpha-D-mannosyl)2-beta-D-mannosyl-N-acetylglucosamine + N-acetylglucosamine  (lysosome)
   Genes: HEXB or HEXDC or HEXA

44. HMR_7423, EC 3.2.1.52
   2 H2O + keratan sulfate I, degradation product 36 => keratan sulfate I, degradation product 38 + N-acetylglucosamine + sulfate  (lysosome)
   Genes: HEXB or HEXDC or HEXA

45. HMR_7418, EC 3.2.1.52
   2 H2O + keratan sulfate I, degradation product 33 => keratan sulfate I, degradation product 35 + N-acetylglucosamine + sulfate  (lysosome)
   Genes: HEXB or HEXDC or HEXA

46. HMR_7415, EC 3.2.1.52
   2 H2O + keratan sulfate I, degradation product 30 => keratan sulfate I, degradation product 32 + N-acetylglucosamine + sulfate  (lysosome)
   Genes: HEXB or HEXDC or HEXA

47. HMR_7411, EC 3.2.1.52
   2 H2O + keratan sulfate I, degradation product 27 => keratan sulfate I, degradation product 29 + N-acetylglucosamine + sulfate  (lysosome)
   Genes: HEXB or HEXDC or HEXA

48. HMR_7407, EC 3.2.1.52
   2 H2O + keratan sulfate I, degradation product 24 => keratan sulfate I, degradation product 26 + N-acetylglucosamine + sulfate  (lysosome)
   Genes: HEXB or HEXDC or HEXA

49. HMR_7403, EC 3.2.1.52
   2 H2O + keratan sulfate I, degradation product 21 => keratan sulfate I, degradation product 23 + N-acetylglucosamine + sulfate  (lysosome)
   Genes: HEXB or HEXDC or HEXA

50. HMR_7398, EC 3.2.1.52
   2 H2O + keratan sulfate I, degradation product 18 => keratan sulfate I, degradation product 20 + N-acetylglucosamine + sulfate  (lysosome)
   Genes: HEXB or HEXDC or HEXA

51. HMR_7395, EC 3.2.1.52
   2 H2O + keratan sulfate I, degradation product 15 => keratan sulfate I, degradation product 17 + N-acetylglucosamine + sulfate  (lysosome)
   Genes: HEXB or HEXDC or HEXA

52. HMR_7391, EC 3.2.1.52
   2 H2O + keratan sulfate I, degradation product 12 => keratan sulfate I, degradation product 14 + N-acetylglucosamine + sulfate  (lysosome)
   Genes: HEXB or HEXDC or HEXA

53. HMR_7387, EC 3.2.1.52
   2 H2O + keratan sulfate I, degradation product 9 => keratan sulfate I, degradation product 11 + N-acetylglucosamine + sulfate  (lysosome)
   Genes: HEXB or HEXDC or HEXA

54. HMR_7382, EC 3.2.1.52
   3 H2O + keratan sulfate I, degradation product 6 => keratan sulfate I, degradation product 8 + 2 N-acetylglucosamine + sulfate  (lysosome)
   Genes: HEXB or HEXDC or HEXA

55. HMR_7455, EC 3.1.6.4, 3.2.1.18, 3.2.1.23, 3.4.16.5
   H2O + keratan sulfate II (core 2-linked) => keratan sulfate II (core 2-linked), degradation product 1 + N-acetylneuraminate  (lysosome)
   Genes: CTSA or GALNS or GLB1 or NEU1

56. HMR_7456, EC 3.1.6.4, 3.2.1.18, 3.2.1.23, 3.4.16.5
   H2O + keratan sulfate II (core 2-linked), degradation product 1 => keratan sulfate II (core 2-linked), degradation product 2 + sulfate  (lysosome)
   Genes: CTSA or GALNS or GLB1 or NEU1

57. HMR_7457, EC 3.1.6.4, 3.2.1.18, 3.2.1.23, 3.4.16.5
   2 H2O + keratan sulfate II (core 2-linked), degradation product 2 => 2 galactose + keratan sulfate II (core 2-linked), degradation product 3  (lysosome)
   Genes: CTSA or GALNS or GLB1 or NEU1

58. HMR_7458, EC 3.1.6.14
   H2O + keratan sulfate II (core 2-linked), degradation product 3 => keratan sulfate II (core 2-linked), degradation product 4 + sulfate  (lysosome)
   Genes: GNS

59. HMR_7460, EC 3.2.1.52
   H2O + keratan sulfate II (core 2-linked), degradation product 4 => keratan sulfate II (core 2-linked), degradation product 5 + N-acetylglucosamine  (lysosome)
   Genes: HEXB or HEXDC or HEXA

60. HMR_7461, EC 3.1.6.4, 3.2.1.18, 3.2.1.23, 3.4.16.5
   H2O + keratan sulfate II (core 2-linked), degradation product 5 => galactose + keratan sulfate II (core 2-linked), degradation product 6  (lysosome)
   Genes: CTSA or GALNS or GLB1 or NEU1

61. HMR_7462, EC 3.2.1.52
   2 H2O + keratan sulfate II (core 2-linked), degradation product 6 => keratan sulfate II (core 2-linked), degradation product 8 + N-acetylglucosamine + sulfate  (lysosome)
   Genes: HEXB or HEXDC or HEXA

62. HMR_7465, EC 3.1.6.4, 3.2.1.18, 3.2.1.23, 3.4.16.5
   H2O + keratan sulfate II (core 2-linked), degradation product 8 => galactose + keratan sulfate II (core 2-linked), degradation product 9  (lysosome)
   Genes: CTSA or GALNS or GLB1 or NEU1

63. HMR_7466, EC 3.2.1.52
   H2O + keratan sulfate II (core 2-linked), degradation product 9 => F1alpha + N-acetylglucosamine  (lysosome)
   Genes: HEXB or HEXDC or HEXA

64. HMR_7467, EC 3.1.6.4, 3.2.1.18, 3.2.1.23, 3.4.16.5
   F1alpha + H2O => core 6 + galactose  (lysosome)
   Genes: CTSA or GALNS or GLB1 or NEU1

65. HMR_7468
   core 6 + H2O => N-acetylglucosamine + Tn-antigen  (lysosome)

66. Alpha-N-Acetylgalactosaminidase (HMR_7469), EC 3.2.1.49
   Tn-antigen + UDP => [protein]-L-serine + UDP-N-acetyl-D-galactosamine  (lysosome)
   Genes: NAGA

67. HMR_7463, EC 3.1.6.14
   H2O + keratan sulfate II (core 2-linked), degradation product 6 => keratan sulfate II (core 2-linked), degradation product 7 + sulfate  (lysosome)
   Genes: GNS

68. HMR_7464, EC 3.2.1.52
   H2O + keratan sulfate II (core 2-linked), degradation product 7 => keratan sulfate II (core 2-linked), degradation product 8 + N-acetylglucosamine  (lysosome)
   Genes: HEXB or HEXDC or HEXA

69. HMR_7459, EC 3.2.1.52
   2 H2O + keratan sulfate II (core 2-linked), degradation product 3 => keratan sulfate II (core 2-linked), degradation product 5 + N-acetylglucosamine + sulfate  (lysosome)
   Genes: HEXB or HEXDC or HEXA

70. HMR_7484, EC 3.1.6.4, 3.2.1.18, 3.2.1.23, 3.4.16.5
   H2O + keratan sulfate II (core 4-linked) => keratan sulfate II (core 4-linked), degradation product 1 + N-acetylneuraminate  (lysosome)
   Genes: CTSA or GALNS or GLB1 or NEU1

71. HMR_7485, EC 3.1.6.4, 3.2.1.18, 3.2.1.23, 3.4.16.5
   H2O + keratan sulfate II (core 4-linked), degradation product 1 => keratan sulfate II (core 4-linked), degradation product 2 + sulfate  (lysosome)
   Genes: CTSA or GALNS or GLB1 or NEU1

72. HMR_7486, EC 3.1.6.4, 3.2.1.18, 3.2.1.23, 3.4.16.5
   2 H2O + keratan sulfate II (core 4-linked), degradation product 2 => 2 galactose + keratan sulfate II (core 4-linked), degradation product 3  (lysosome)
   Genes: CTSA or GALNS or GLB1 or NEU1

73. HMR_7487, EC 3.1.6.14
   H2O + keratan sulfate II (core 4-linked), degradation product 3 => keratan sulfate II (core 4-linked), degradation product 4 + sulfate  (lysosome)
   Genes: GNS

74. HMR_7489, EC 3.2.1.52
   2 H2O + keratan sulfate II (core 4-linked), degradation product 4 => keratan sulfate II (core 2-linked), degradation product 5 + 2 N-acetylglucosamine  (lysosome)
   Genes: HEXB or HEXDC or HEXA

75. HMR_7488, EC 3.2.1.52
   3 H2O + keratan sulfate II (core 4-linked), degradation product 3 => keratan sulfate II (core 2-linked), degradation product 5 + 2 N-acetylglucosamine + sulfate  (lysosome)
   Genes: HEXB or HEXDC or HEXA